One subsystem of BL7 (wtscott31/megasphaera-mjr8396c-gem), a genome-scale metabolic model of an organism or community that the file does not name: 3 reactions and 1 gene.

- Isopentenyldiphosphate ⇌ DMAPP in the cytosol. Isopentenyl-diphosphate delta3-delta2-isomerase (EC 5.3.3.2), no gene assigned. KEGG R01123; MetaNetX MNXR100796.
- Isopentenyldiphosphate + DMAPP ⇌ PPi + H+ + Geranyldiphosphate in the cytosol. Dimethylallyl-diphosphate:isopentenyl-diphosphate (EC 2.5.1.1), encoded by APHX01000022_1_30. KEGG R01658; MetaNetX MNXR97512.
- Isopentenyl phosphate ⇌ DMAP in the cytosol. Isopentenyl phosphate isomerase (EC 5.3.3.2), no gene assigned.

Subsystem: mono-trans, poly-cis decaprenyl phosphate biosynthesis